One subsystem of Gut microbiome atlas model msp_1164, a genome-scale metabolic model of [Faecalibacterium] sp. CAG:1138 (metagenomic species pangenome msp_1164): 4 reactions.
The model file names no subsystems; reactions are grouped by the subsystem or pathway that their identifiers have in BiGG, VMH, KEGG or MetaCyc, so a group may be only a fragment of its pathway.

reaction | equation | compartment | EC | gene rule | PMID
Pyruvate:carbon-dioxide ligase (ADP-forming) | ATP + Pyruvate + H2CO3 ⇌ ADP + Phosphate + Oxaloacetate + H+ | cytosol | 6.4.1.1 | - | -
(S)-Malate hydro-lyase | L-Malate ⇌ H2O + Fumarate | cytosol | 4.2.1.2 | - | -
Succinate:ubiquinone oxidoreductase | Succinate + Q ⇌ Fumarate + QH2 | cytosol | 1.3.5.1 | - | -
2-oxoglutarate:ferredoxin oxidoreductase (decarboxylating) | CoA + 2-Oxoglutarate + 2 Oxidizedferredoxin → CO2 + 2 H+ + Succinyl-CoA + 2 Reducedferredoxin | cytosol | 1.2.7.3 | - | -

Subsystem: Citrate cycle (TCA cycle)